Ubiquinone and other terpenoid-quinone biosynthesis in Helicobacter pylori (strain Gambia94/24)
Subsystem of Path2Models BMID000000142061, a genome-scale metabolic model of Helicobacter pylori (strain Gambia94/24). It holds 9 reactions and 5 genes.
The model assigns no subsystems; reactions are grouped by the KEGG pathway of their KEGG reaction, so a group may be only a fragment of its pathway. Arrows are two-way because the pipeline did not curate directions.

reaction | equation | compartment | EC | gene rule | PMID
MNXR59754_i: 4-hydroxy-3-polyprenylbenzoate carboxy-lyase | H(+) + 4-Hydroxy-3-polyprenylbenzoate ⇌ CO(2) + 2-Polyprenylphenol | intracellular | 4.1.1.- | HPGAM_05435 or HPGAM_07765 | -
MNXR3978_i: 3-octaprenyl-4-hydroxybenzoate carboxy-lyase | H(+) + 4-hydroxy-3-octaprenylbenzoate ⇌ CO(2) + 2-octaprenylphenol | intracellular | 4.1.1.- | HPGAM_05435 or HPGAM_07765 | -
MNXR60302_i: R06859 | H(+) + Phylloquinone + S-adenosyl-L-homocysteine ⇌ S-adenosyl-L-methionine + demethylphylloquinone | intracellular | 2.1.1.163 | HPGAM_07805 | -
MNXR59755_i: S-adenosyl-L-methione:demethylmenaquinone methyltransferase | H(+) + S-adenosyl-L-homocysteine + Menaquinone ⇌ S-adenosyl-L-methionine + 2-Demethylmenaquinone | intracellular | 2.1.1.163 | HPGAM_07805 | -
MNXR60917_i: R08774 | S-adenosyl-L-homocysteine + 2-Polyprenyl-3-methyl-6-methoxy-1,4-benzoquinone ⇌ S-adenosyl-L-methionine + 2-Polyprenyl-6-methoxy-1,4-benzoquinone | intracellular | 2.1.1.201 | HPGAM_07805 | -
MNXR56039_i: methyltransferase | H(+) + S-adenosyl-L-homocysteine + 2-Octaprenyl-3-methyl-6-methoxy-1,4-benzoquinone ⇌ S-adenosyl-L-methionine + 6-methoxy-2-octaprenyl-1,4-benzoquinone | intracellular | 2.1.1.163, 2.1.1.201 | HPGAM_07805 | -
MNXR32524_i: L-tyrosine:2-oxoglutarate aminotransferase | 2-oxoglutarate + L-tyrosine zwitterion ⇌ 3-(4-hydroxyphenyl)pyruvate + L-glutamate | intracellular | 2.6.1.1, 2.6.1.5, 2.6.1.57, 2.6.1.9 | HPGAM_03475 | -
MNXR59756_i: Polyisopentenylpyrolinate:4-hydroxybenzoate nonaprenyltransferase | H(+) + diphosphate(3-) + 4-Hydroxy-3-polyprenylbenzoate ⇌ 4-hydroxybenzoate + all-trans-Polyprenyl diphosphate | intracellular | 2.5.1.-, 2.5.1.39 | HPGAM_07040 | -
MNXR55621_i: all-trans-octaprenyl-diphosphate:4-hydroxybenzoate 3-octaprenyltransferase | 4-hydroxybenzoate + all-trans-Octaprenyl diphosphate ⇌ diphosphate(3-) + 4-hydroxy-3-octaprenylbenzoate | intracellular | 2.5.1.-, 2.5.1.39 | HPGAM_07040 | -